BL7 (wtscott31/megasphaera-mjr8396c-gem): pyruvate decarboxylation to acetyl CoA
Organism: an organism or community that the file does not name
8 reactions and 4 genes.

1. pyruvate:thiamin diphosphate acetaldehydetransferase (decarboxylating) (rxn00011_c0), EC 2.2.1.6
   H+ + Pyruvate + TPP -> CO2 + 2-Hydroxyethyl-ThPP  (cytosol)
   Genes: APHX01000001_1_18 or APHX01000016_1_4 or APHX01000023_1_53

2. pyruvate:NAD+ 2-oxidoreductase (CoA-acetylating) (rxn00154_c0), EC 1.8.1.4
   Pyruvate + NAD + CoA -> CO2 + NADH + Acetyl-CoA  (cytosol)

3. glycine synthase (rxn00908_c0), EC 1.8.1.4
   NAD + Glycine + Tetrahydrofolate -> CO2 + NH3 + NADH + 5-10-Methylenetetrahydrofolate  (cytosol)

4. Dihydrolipoamide:NAD+ oxidoreductase (rxn01241_c0), EC 1.8.1.4
   NAD + Dihydrolipoamide <-> H+ + NADH + Lipoamide  (cytosol)
   Genes: APHX01000031_1_7

5. 2-oxoadipate dehydrogenase complex (rxn01418_c0), EC 1.8.1.4
   H+ + NAD + CoA + 2-Oxoadipate -> CO2 + NADH + Glutaryl-CoA  (cytosol)
   Genes: APHX01000031_1_7

6. dihydrolipoylprotein:NAD+ oxidoreductase (rxn06493_c0), EC 1.8.1.4
   NAD + Dihydrolipolprotein <-> H+ + NADH + Lipoylprotein  (cytosol)
   Genes: APHX01000031_1_7

7. 2-Oxoglutarate dehydrogenase complex (rxn08094_c0), EC 1.8.1.4
   2-Oxoglutarate + NAD + CoA -> CO2 + NADH + Succinyl-CoA  (cytosol)
   Genes: APHX01000031_1_7

8. enzyme N6-(dihydrolipoyl)lysine:NAD+ oxidoreductase (rxn15694_c0), EC 1.8.1.4
   NAD + Dihydrolipoamide-E <-> H+ + NADH + Enzyme N6-(lipoyl)lysine  (cytosol)
   Genes: APHX01000031_1_7

Genes: APHX01000001_1_18, APHX01000016_1_4, APHX01000023_1_53, APHX01000031_1_7